One subsystem of Path2Models BMID000000140493, a genome-scale metabolic model of Methanocaldococcus jannaschii (strain ATCC 43067 / DSM 2661 / JAL-1 / JCM 10045 / NBRC 100440): 1 reaction and 1 gene.
The model assigns no subsystems; reactions are grouped by the KEGG pathway of their KEGG reaction, so a group may be only a fragment of its pathway. Arrows are two-way because the pipeline did not curate directions.

1. 1D-myo-Inositol 3-phosphate phosphohydrolase, EC 3.1.3.25
   H2O + 1D-myo-inositol 3-phosphate(2-) <=> myo-inositol + phosphate  (intracellular)
   Genes: MJ_RS00555 [MJ_0109]

Subsystem: Streptomycin biosynthesis